ethylene biosynthesis V (engineered) in Phocaeicola plebeius DSM 17135
Subsystem of Generated by homology with MetaCyc database (JunGeng/Microbiota-D3), a genome-scale metabolic model of Phocaeicola plebeius DSM 17135. It holds 5 reactions and 5 genes.

1. citrate synthase (CITSYN-RXN), EC 2.3.3.16, 2.3.3.1
   acetyl-CoA + oxaloacetate + H2O → citrate + coenzyme A + H+  (system)
   Genes: BACPLE_RS09395 [WP_007561217.1]

2. citrate hydro-lyase;citrate dehydratase;citrate hydro-lyase (cis-aconitate-forming);aconitase;aconitate hydratase;Cytoplasmic aconitate hydratase (ACONITATEDEHYDR-RXN)
   citrate ⇌ cis-aconitate + H2O  (system)
   Genes: BACPLE_RS09385 [WP_007561213.1]

3. D-threo-isocitrate hydro-lyase (cis-aconitate-forming);aconitate hydratase;aconitase (ACONITATEHYDR-RXN)
   cis-aconitate + H2O ⇌ D-threo-isocitrate  (system)
   Genes: BACPLE_RS09385 [WP_007561213.1]

4. 2,3-bisphosphoglycerate-independent phosphoglycerate mutase;2,3-bisphosphoglycerate-dependent phosphoglycerate mutase;cofactor-independent phosphoglycerate mutase (3PGAREARR-RXN), EC 5.4.2.12
   2-phospho-D-glycerate ⇌ 3-phospho-D-glycerate  (system)
   Genes: BACPLE_RS13225 [WP_007562819.1] or gpmI [WP_007564312.1]

5. enolase;phosphoglycerate enolase;phosphopyruvate hydratase (2PGADEHYDRAT-RXN), EC 4.2.1.11
   2-phospho-D-glycerate ⇌ phosphoenolpyruvate + H2O  (system)
   Genes: eno [WP_007559646.1]

Genes: BACPLE_RS09395, BACPLE_RS09385, BACPLE_RS13225, gpmI, eno